Cardiolipin Biosynthesis CL(18:2(9Z,12Z)/18:3(6Z,9Z,12Z)/18:3(9Z,12Z,15Z)/20:0) (SMP0085306, PW086324)

Organism: Caenorhabditis elegans
Category: Metabolic

Description
Cardiolipin (CL) is an important component of the inner mitochondrial membrane where it constitutes about 20% of the total lipid composition. It is essential for the optimal function of numerous enzymes that are involved in mitochondrial energy metabolism (Wikipedia). Cardiolipin biosynthesis occurs mainly in the mitochondria, but there also exists an alternative synthesis route for CDP-diacylglycerol that takes place in the endoplasmic reticulum. This second route may supplement this pathway. All membrane-localized enzymes are coloured dark green in the image. First, dihydroxyacetone phosphate (or glycerone phosphate) from glycolysis is used by the cytosolic enzyme glycerol-3-phosphate dehydrogenase [NAD(+)] to synthesize sn-glycerol 3-phosphate. Second, the mitochondrial outer membrane enzyme glycerol-3-phosphate acyltransferase esterifies an acyl-group to the sn-1 position of sn-glycerol 3-phosphate to form 1-acyl-sn-glycerol 3-phosphate (lysophosphatidic acid or LPA). Third, the enzyme 1-acyl-sn-glycerol-3-phosphate acyltransferase converts LPA into phosphatidic acid (PA or 1,2-diacyl-sn-glycerol 3-phosphate) by esterifying an acyl-group to the sn-2 position of the glycerol backbone. PA is then transferred to the inner mitochondrial membrane to continue cardiolipin synthesis. Fourth, magnesium-dependent phosphatidate cytidylyltransferase catalyzes the conversion of PA into CDP-diacylglycerol. Fifth, CDP-diacylglycerol--glycerol-3-phosphate 3-phosphatidyltransferase synthesizes phosphatidylglycerophosphate (PGP). Sixth, phosphatidylglycerophosphatase and protein-tyrosine phosphatase dephosphorylates PGP to form phosphatidylglycerol (PG). Last, cardiolipin synthase catalyzes the synthesis of cardiolipin by transferring a phosphatidyl group from a second CDP-diacylglycerol to PG.

Reactions
1. NADH + Dihydroxyacetone phosphate + Hydrogen Ion => NAD + Glycerol 3-phosphate; enzyme: Glycerol-3-phosphate dehydrogenase [NAD(+)], cytoplasmic (gpdh-2)
2. Linoleoyl-CoA + Glycerol 3-phosphate => Coenzyme A + LPA(18:2(9Z,12Z)/0:0); enzyme: Probable glycerol-3-phosphate acyltransferase, mitochondrial (acl-6)
3. LPA(18:2(9Z,12Z)/0:0) + gamma-Linolenoyl-CoA => Coenzyme A + PA(18:2(9Z,12Z)/18:3(6Z,9Z,12Z)); enzyme: Putative 1-acyl-sn-glycerol-3-phosphate acyltransferase acl-1 (acl-1)
4. Transport: PA(18:2(9Z,12Z)/18:3(6Z,9Z,12Z)) [Mitochondrial Outer Membrane] => PA(18:2(9Z,12Z)/18:3(6Z,9Z,12Z)) [Mitochondrial Inner Membrane]
5. PA(18:2(9Z,12Z)/18:3(6Z,9Z,12Z)) + Cytidine triphosphate => CDP-DG(18:2(9Z,12Z)/18:3(6Z,9Z,12Z)) + Pyrophosphate; enzyme: Phosphatidate cytidylyltransferase (cdgs-1); EC 2.7.7.41
6. CDP-DG(18:2(9Z,12Z)/18:3(6Z,9Z,12Z)) + Glycerol 3-phosphate => Cytidine monophosphate + PGP(18:2(9Z,12Z)/18:3(6Z,9Z,12Z)); enzyme: CDP-diacylglycerol--glycerol-3-phosphate 3-phosphatidyltransferase (pgs-1); EC 2.7.8.5
7. Water + PGP(18:2(9Z,12Z)/18:3(6Z,9Z,12Z)) => Phosphate + PG(18:2(9Z,12Z)/18:3(6Z,9Z,12Z)); enzyme: Uncharacterized protein (F13D11.3)
8. CDP-DG(18:3(9Z,12Z,15Z)/20:0) + PG(18:2(9Z,12Z)/18:3(6Z,9Z,12Z)) => Cytidine monophosphate + CL(18:2(9Z,12Z)/18:3(6Z,9Z,12Z)/18:3(9Z,12Z,15Z)/20:0); enzyme: Probable cardiolipin synthase (CMP-forming) (crls-1)

Linked pathways
Glycolysis via Dihydroxyacetone phosphate

Proteins
Probable glycerol-3-phosphate dehydrogenase 2 (gpdh-2, P34517); Probable cardiolipin synthase (CMP-forming) (crls-1, O01916); Uncharacterized protein (F13D11.3, Q19388); CDP-diacylglycerol--glycerol-3-phosphate 3-phosphatidyltransferase (pgs-1, Q9BL79); Phosphatidate cytidylyltransferase (cdgs-1, P53439); Putative 1-acyl-sn-glycerol-3-phosphate acyltransferase acl-1 (acl-1, Q93841); Probable glycerol-3-phosphate acyltransferase, mitochondrial (acl-6, Q22949)

Metabolites
CDP-DG(18:2(9Z,12Z)/18:3(6Z,9Z,12Z)); CDP-DG(18:3(9Z,12Z,15Z)/20:0); CL(18:2(9Z,12Z)/18:3(6Z,9Z,12Z)/18:3(9Z,12Z,15Z)/20:0); Coenzyme A; Cytidine monophosphate; Cytidine triphosphate; Dihydroxyacetone phosphate; Glycerol 3-phosphate; Hydrogen Ion; LPA(18:2(9Z,12Z)/0:0); Linoleoyl-CoA; NAD; NADH; PA(18:2(9Z,12Z)/18:3(6Z,9Z,12Z)); PG(18:2(9Z,12Z)/18:3(6Z,9Z,12Z)); PGP(18:2(9Z,12Z)/18:3(6Z,9Z,12Z)); Phosphate; Pyrophosphate; Water; gamma-Linolenoyl-CoA

References
PMID 22409430, PMID 28978773, PMID 26121959